Starch and sucrose metabolism in Escherichia coli TW09109
Subsystem of AGORA2 Escherichia coli TW09109, a genome-scale metabolic model of Escherichia coli TW09109, version 2.01. It holds 20 reactions and 14 genes.

1. Amylomaltase (maltotriose), EC 2.4.1.25
   Maltose + maltotriose → D-glucose + Maltotetraose  (cytosol)
   Genes: ECTW09109_RS04230

2. Maltose phosphorylase, EC 2.4.1.8
   Maltose + phosphate ⇌ beta D-Glucose 1-phosphate + D-glucose  (cytosol)
   Genes: ECTW09109_RS15990 and ECTW09109_RS15990

3. alpha,alpha-Trehalose:orthophosphate beta-D-glucosyltransferase, EC 2.4.1.64
   phosphate + Trehalose ⇌ beta D-Glucose 1-phosphate + D-glucose  (cytosol)
   Genes: ECTW09109_RS15990 and ECTW09109_RS15990

4. Amylomaltase (maltotetraose), EC 2.4.1.25
   Maltose + Maltotetraose → D-glucose + maltopentaose  (cytosol)
   Genes: ECTW09109_RS04230

5. Amylomaltase (maltopentaose), EC 2.4.1.25
   Maltose + maltopentaose → D-glucose + Maltohexaose  (cytosol)
   Genes: ECTW09109_RS04230

6. Amylomaltase (maltohexaose), EC 2.4.1.25
   Maltose + Maltohexaose → D-glucose + maltoheptaose  (cytosol)
   Genes: ECTW09109_RS04230

7. Maltodextrin phosphorylase (maltoheptaose), EC 2.4.1.1
   maltoheptaose + phosphate ⇌ D-Glucose 1-phosphate + Maltohexaose  (cytosol)
   Genes: ECTW09109_RS04225

8. Maltodextrin phosphorylase (maltopentaose), EC 2.4.1.1
   maltopentaose + phosphate ⇌ D-Glucose 1-phosphate + Maltotetraose  (cytosol)
   Genes: ECTW09109_RS04225

9. Maltodextrin phosphorylase (maltohexaose), EC 2.4.1.1
   Maltohexaose + phosphate ⇌ D-Glucose 1-phosphate + maltopentaose  (cytosol)
   Genes: ECTW09109_RS04225

10. 1,4-beta-D-Glucan glucohydrolase, reversible, EC 3.2.1.21
   cellobiose + H2O ⇌ 2 beta D-glucose  (cytosol)
   Genes: ECTW09109_RS10875

11. glycogen synthase (ADPGlc), EC 2.4.1.21
   ADP alpha-D-glucoside(2-) → ADP + Glycogen + H+  (cytosol)
   Genes: ECTW09109_RS04155

12. glycogen phosphorylase
   Glycogen + phosphate → D-Glucose 1-phosphate  (cytosol)
   Genes: ECTW09109_RS04225 or ECTW09109_RS04160

13. Alpha-Glucosidase, EC 3.2.1.20
   H2O + Maltose → 2 D-glucose  (cytosol)
   Genes: ECTW09109_RS22305

14. maltose-6-phosphate hydrolase, EC 3.2.1.122
   H2O + Maltose 6-phosphate → D-Glucose 6-phosphate + D-glucose  (cytosol)
   Genes: ECTW09109_RS02550

15. alpha,alpha-trehalose-phosphate synthase (UDP-forming), EC 2.4.1.15
   D-Glucose 6-phosphate + UDPglucose → H+ + alpha,alpha-Trehalose 6-phosphate + UDP  (cytosol)
   Genes: ECTW09109_RS12870

16. trehalose-6-phosphate hydrolase, EC 3.2.1.93
   H2O + alpha,alpha-Trehalose 6-phosphate → D-Glucose 6-phosphate + D-glucose  (cytosol)
   Genes: ECTW09109_RS25025

17. trehalose-phosphatase, EC 3.1.3.12
   H2O + alpha,alpha-Trehalose 6-phosphate → phosphate + Trehalose  (cytosol)
   Genes: ECTW09109_RS12865

18. Alpha, Alpha-Trehalase, EC 3.2.1.28
   H2O + Trehalose → 2 D-glucose  (cytosol)
   Genes: ECTW09109_RS03545

19. maltose O-acetyltransferase, EC 2.3.1.79
   Acetyl-CoA + Maltose ⇌ Acetyl-maltose + CoA  (cytosol)
   Genes: ECTW09109_RS22020

20. UDPglucose Pyrophosphohydrolase, EC 3.6.1.45, 3.6.1.8, 3.6.1.9
   H2O + UDPglucose → D-Glucose 1-phosphate + 2 H+ + UMP  (cytosol)
   Genes: ECTW09109_RS21915

Genes: ECTW09109_RS04230, ECTW09109_RS10875, ECTW09109_RS04225, ECTW09109_RS04160, ECTW09109_RS04155, ECTW09109_RS22305, ECTW09109_RS02550, ECTW09109_RS22020, ECTW09109_RS15990, ECTW09109_RS25025, ECTW09109_RS12865, ECTW09109_RS12870, ECTW09109_RS03545, ECTW09109_RS21915